Amino sugar and nucleotide sugar metabolism in Homo sapiens
Subsystem of blankName (saracardoso/Metabolic_Models), a genome-scale metabolic model of Homo sapiens. It holds 32 reactions and 31 genes.

- 2 chitin-component + H2O => chitobiose in the extracellular. MAR03986, encoded by CHIT1 or CHIA. PMID 17267599. Closed in the default model.
- chitobiose + H2O => 2 N-acetylglucosamine in the lysosome. MAR03988 (EC 3.2.1.52), encoded by HEXB or HEXD or HEXA. PMID 10481922, 2423070, 6219664, 758959.
- H+ + UDP-glucuronate => CO2 + UDP-xylose in the endoplasmic reticulum. MAR04124 (EC 4.1.1.35), encoded by UXS1. PMID 11877387.
- ATP + glucosamine => ADP + glucosamine-6-phosphate + H+ in the cytosol. MAR04494 (EC 2.7.1.1), encoded by GCK or HKDC1 or HK1 or HK2 or HK3. PMID 16906315, 7061426, 7150652, 8717435. Closed in the default model.
- glucosamine-6-phosphate + H2O => fructose-6-phosphate + H+ + NH3 in the cytosol. MAR04299 (EC 3.5.99.6), encoded by GNPDA1 or GNPDA2. PMID 10481053, 12965206, 14484386, 7577655.
- fructose-6-phosphate + glutamine => glucosamine-6-phosphate + glutamate in the cytosol. MAR04300 (EC 2.6.1.16), encoded by GFPT2 or GFPT1. PMID 10806197, 1247594. Closed in the default model.
- acetyl-CoA + glucosamine-6-phosphate => CoA + H+ + N-acetylglucosamine-6-phosphate in the cytosol. MAR04628 (EC 2.3.1.4), encoded by GNPNAT1. PMID 10777580, 13428743, 2390284.
- H2O + N-acetylglucosamine-6-phosphate => acetate + glucosamine-6-phosphate in the cytosol. MAR04629 (EC 3.5.1.25), encoded by AMDHD2 or CEMP1. Closed in the default model.
- N-acetylglucosamine-6-phosphate => N-acetylglucosamine-1-phosphate in the cytosol. MAR04631 (EC 5.4.2.3), encoded by PGM3. PMID 11004509, 1149741.
- H+ + N-acetylglucosamine-1-phosphate + UTP => PPi + UDP-N-acetylglucosamine in the cytosol. MAR04158 (EC 2.7.7.23), encoded by UAP1 or UAP1L1. PMID 6303311.
- UDP-N-acetyl-D-galactosamine <=> UDP-N-acetylglucosamine in the cytosol. MAR04159 (EC 5.1.3.7), encoded by GALE. PMID 11841944, 2820646, 656081.
- H2O + UDP-N-acetylglucosamine => H+ + N-acetyl-D-mannosamine + UDP in the cytosol. MAR04526 (EC 5.1.3.14), encoded by GNE. PMID 10431835, 15748884, 3740419, 4337336, 5063602, 5417402, 9305887, 9305888.
- N-acetyl-D-mannosamine <=> N-acetylglucosamine in the cytosol. MAR04527 (EC 5.1.3.8), encoded by RENBP. PMID 10502668, 11098137, 3977862, 3995085, 6303311, 9990133.
- ATP + N-acetylglucosamine => ADP + H+ + N-acetylglucosamine-6-phosphate in the cytosol. MAR04524 (EC 2.7.1.59), encoded by NAGK. PMID 10824116, 9523722.
- ATP + N-acetyl-D-mannosamine => ADP + H+ + N-acetylmannosamine-6-phosphate in the cytosol. MAR04528 (EC 2.7.1.60), encoded by GNE. PMID 10431835, 6303311.
- H2O + N-acetylmannosamine-6-phosphate + PEP => N-acetylneuraminate-9-phosphate + Pi in the cytosol. MAR04529 (EC 2.5.1.56, 2.5.1.57), encoded by NANS. PMID 10749855, 11886839, 3977862, 6093772.
- H2O + N-acetylneuraminate-9-phosphate => N-acetylneuraminate + Pi in the cytosol. MAR04530 (EC 3.1.3.29), encoded by NANP. PMID 16237198, 6093772, 6651781.
- H+ + N-acetylneuraminate + NADH + O2 => H2O + NAD+ + neungc in the cytosol. MAR04531 (EC 1.14.18.2), no gene assigned. PMID 11522391, 12192086. Closed in the default model.
- N-acetyl-D-mannosamine + pyruvate <=> N-acetylneuraminate in the cytosol. MAR08373, encoded by NPL.
- CTP + N-acetylneuraminate => CMP-N-acetylneuraminate + PPi in the cytosol. MAR08377 (EC 2.7.7.43), encoded by CMAS.
- H2O + UDP-N-acetylglucosamine => H+ + N-acetyl-D-mannosamine + UDP in the endoplasmic reticulum. MAR04525 (EC 5.1.3.14), encoded by GNE. PMID 10431835, 15748884, 3740419, 4337336, 5063602, 5417402, 9305887, 9305888.
- CMP-neuNGc + PPi => CTP + neungc in the cytosol. MAR04532 (EC 2.7.7.43), encoded by CMAS. PMID 1577759, 422125, 4288894, 4803836, 9689047. Closed in the default model.
- CMP-neuNGc + H2O + NAD+ => CMP-N-acetylneuraminate + H+ + NADH + O2 in the cytosol. MAR04533 (EC 1.14.18.2), no gene assigned. PMID 11211935, 2249689, 8112313. Closed in the default model.
- CMP-neuNGc + H2O + NADP+ => CMP-N-acetylneuraminate + H+ + NADPH + O2 in the cytosol. MAR04534 (EC 1.14.18.2), no gene assigned. PMID 10052592, 1964451, 2249689. Closed in the default model.
- CMP-N-acetylneuraminate + PPi => CTP + N-acetylneuraminate in the nucleus. MAR04536 (EC 2.7.7.43), encoded by CMAS. PMID 6084482, 9689047. Closed in the default model.
- ATP + N-acetylgalactosamine => ADP + H+ + N-acetylgalactosamine-1-phosphate in the cytosol. MAR08366, no gene assigned. Closed in the default model.
- H+ + N-acetylgalactosamine-1-phosphate + UTP => PPi + UDP-N-acetyl-D-galactosamine in the cytosol. MAR08368, no gene assigned. Closed in the default model.
- ITP + N-acetylgalactosamine => H+ + IDP + N-acetylgalactosamine-1-phosphate in the cytosol. MAR08367, no gene assigned. Closed in the default model.
- H2O + mannose-6-phosphate + PEP => 3-deoxy-D-glycero-D-galacto-2-nonulosonic acid-9-phosphate + Pi in the cytosol. MAR08371, encoded by NANS.
- 3-deoxy-D-glycero-D-galacto-2-nonulosonic acid-9-phosphate + H2O => 3-deoxy-D-glycero-D-galacto-2-nonulosonic acid + Pi in the cytosol. MAR08372, no gene assigned.
- chitin-component + H2O => N-acetylglucosamine in the cytosol. MAR08375 (EC 3.2.1.14), encoded by MANSC1 or CHI3L1 or CHIT1 or CHIA. Closed in the default model.
- chitin-component + H2O => N-acetylglucosamine in the extracellular. MAR08376 (EC 3.2.1.14), encoded by CHIA. Closed in the default model.